A KEGG organism pathway
Organism: Salmonella enterica subsp. enterica serovar Dublin (Prokaryotes > Bacteria > Enterobacteria > Salmonella)
Derived from the reference map by orthology, which does not show that the pathway is active here.

## Reaction sequence 1
Step 1: alpha-D-Glucose => alpha-D-Glucose 6-phosphate. ATP + alpha-D-Glucose <=> ADP + alpha-D-Glucose 6-phosphate (R01786, EC 2.7.1.2). Catalysed by glucokinase: glk (SeD_A2765).
Step 2: alpha-D-Glucose 6-phosphate <=> D-Fructose 6-phosphate (R13199, EC 5.3.1.9). Catalysed by glucose-6-phosphate isomerase: pgi (SeD_A4615).
Step 3: D-Fructose 6-phosphate => D-Fructose 1,6-bisphosphate. ATP + D-Fructose 6-phosphate <=> ADP + D-Fructose 1,6-bisphosphate (R00756, EC 2.7.1.11). Catalysed by 6-phosphofructokinase 1: pfkA (SeD_A4460); 6-phosphofructokinase 2: pfkB (SeD_A2018).
Step 4: D-Fructose 1,6-bisphosphate <=> Glycerone phosphate + D-Glyceraldehyde 3-phosphate (R01068, EC 4.1.2.13). Catalysed by fructose-bisphosphate aldolase, class II: fbaA (SeD_A3410).
Step 5: Glycerone phosphate <=> D-Glyceraldehyde 3-phosphate. D-Glyceraldehyde 3-phosphate <=> Glycerone phosphate (R01015, EC 5.3.1.1). Catalysed by triosephosphate isomerase (TIM): tpiA (SeD_A4480).
Step 6: D-Glyceraldehyde 3-phosphate <=> 3-Phospho-D-glyceroyl phosphate. D-Glyceraldehyde 3-phosphate + Orthophosphate + NAD+ <=> 3-Phospho-D-glyceroyl phosphate + NADH + H+ (R01061, EC 1.2.1.12). Catalysed by glyceraldehyde 3-phosphate dehydrogenase (phosphorylating): gapA (SeD_A2066).
Step 7: 3-Phospho-D-glyceroyl phosphate <=> 3-Phospho-D-glycerate. ATP + 3-Phospho-D-glycerate <=> ADP + 3-Phospho-D-glyceroyl phosphate (R01512, EC 2.7.2.3). Catalysed by phosphoglycerate kinase: pgk (SeD_A3411).
Step 8: 3-Phospho-D-glycerate <=> 2-Phospho-D-glycerate. 2-Phospho-D-glycerate <=> 3-Phospho-D-glycerate (R01518, EC 5.4.2.11, 5.4.2.12). Catalysed by 2,3-bisphosphoglycerate-dependent phosphoglycerate mutase: gpmA (SeD_A0867); 2,3-bisphosphoglycerate-independent phosphoglycerate mutase: gpmI (SeD_A4090); 2,3-bisphosphoglycerate-dependent phosphoglycerate mutase: SeD_A4997.
Step 9: 2-Phospho-D-glycerate <=> Phosphoenolpyruvate. 2-Phospho-D-glycerate <=> Phosphoenolpyruvate + H2O (R00658, EC 4.2.1.11). Catalysed by enolase 1/2/3: eno (SeD_A3266).
Step 10: Phosphoenolpyruvate => Pyruvate. ATP + Pyruvate <=> ADP + Phosphoenolpyruvate (R00200, EC 2.7.1.40). Catalysed by pyruvate kinase: pykA (SeD_A1360), pykF (SeD_A1964).

## Reaction sequence 2
Step 1: Oxaloacetate => Phosphoenolpyruvate. ATP + Oxaloacetate <=> ADP + Phosphoenolpyruvate + CO2 (R00341, EC 4.1.1.49). Catalysed by phosphoenolpyruvate carboxykinase (ATP): pckA (SeD_A3869).
Step 2: Phosphoenolpyruvate <=> 2-Phospho-D-glycerate. Reaction R00658 (eno), as in step 9 of reaction sequence 1.
Step 3: 2-Phospho-D-glycerate <=> 3-Phospho-D-glycerate. Reaction R01518 (gpmA, gpmI, SeD_A4997), as in step 8 of reaction sequence 1.
Step 4: 3-Phospho-D-glycerate <=> 3-Phospho-D-glyceroyl phosphate. Reaction R01512 (pgk), as in step 7 of reaction sequence 1.
Step 5: 3-Phospho-D-glyceroyl phosphate <=> D-Glyceraldehyde 3-phosphate. Reaction R01061 (gapA), as in step 6 of reaction sequence 1.
Step 6: D-Glyceraldehyde 3-phosphate <=> Glycerone phosphate. Reaction R01015 (tpiA), as in step 5 of reaction sequence 1.
Step 7: Glycerone phosphate + D-Glyceraldehyde 3-phosphate <=> D-Fructose 1,6-bisphosphate. Reaction R01068 (fbaA), as in step 4 of reaction sequence 1.
Step 8: D-Fructose 1,6-bisphosphate => D-Fructose 6-phosphate. D-Fructose 1,6-bisphosphate + H2O <=> D-Fructose 6-phosphate + Orthophosphate (R00762, EC 3.1.3.11). Catalysed by fructose-1,6-bisphosphatase II: glpX1 (SeD_A4484); fructose-1,6-bisphosphatase I: fbp (SeD_A4814).

## Reaction sequence 3
Step 1: Pyruvate + Thiamin diphosphate => 2-(alpha-Hydroxyethyl)thiamine diphosphate. Pyruvate + Thiamin diphosphate <=> 2-(alpha-Hydroxyethyl)thiamine diphosphate + CO2 (R00014, EC 1.2.4.1). Catalysed by pyruvate dehydrogenase E1 component: aceE (SeD_A0165).
Step 2: 2-(alpha-Hydroxyethyl)thiamine diphosphate + Enzyme N6-(lipoyl)lysine <=> [Dihydrolipoyllysine-residue acetyltransferase] S-acetyldihydrolipoyllysine + Thiamin diphosphate (R03270, EC 1.2.4.1). Catalysed by pyruvate dehydrogenase E1 component: aceE.
Step 3: [Dihydrolipoyllysine-residue acetyltransferase] S-acetyldihydrolipoyllysine <=> Acetyl-CoA + Enzyme N6-(dihydrolipoyl)lysine. Acetyl-CoA + Enzyme N6-(dihydrolipoyl)lysine <=> CoA + [Dihydrolipoyllysine-residue acetyltransferase] S-acetyldihydrolipoyllysine (R02569, EC 2.3.1.12). Catalysed by pyruvate dehydrogenase E2 component (dihydrolipoyllysine-residue acetyltransferase): aceF (SeD_A0166).
  Alternative to steps 1-3: Pyruvate => Acetyl-CoA. Pyruvate + CoA + NAD+ <=> Acetyl-CoA + CO2 + NADH + H+ (R00209, EC 1.2.1.104). Catalysed by pyruvate dehydrogenase E1 component: aceE; dihydrolipoyl dehydrogenase: lpdA (SeD_A0167); pyruvate dehydrogenase E2 component (dihydrolipoyllysine-residue acetyltransferase): aceF. Alternatively: 2 Reduced ferredoxin + Acetyl-CoA + CO2 + 2 H+ <=> 2 Oxidized ferredoxin + Pyruvate + CoA (R01196, EC 1.2.7.1). Catalysed by pyruvate-ferredoxin/flavodoxin oxidoreductase: nifJ (SeD_A1688). Alternatively: Pyruvate + CoA + Oxidized flavodoxin <=> Acetyl-CoA + CO2 + Reduced flavodoxin (R10866, EC 1.2.8.1). Catalysed by pyruvate-ferredoxin/flavodoxin oxidoreductase: nifJ.
Step 4: Enzyme N6-(dihydrolipoyl)lysine <=> Enzyme N6-(lipoyl)lysine. Enzyme N6-(dihydrolipoyl)lysine + NAD+ <=> Enzyme N6-(lipoyl)lysine + NADH + H+ (R07618, EC 1.8.1.4). Catalysed by dihydrolipoyl dehydrogenase: lpdA.

## Further reactions
  alpha-D-Glucose <=> beta-D-Glucose (R01602, EC 5.1.3.3). Catalysed by aldose 1-epimerase: galM (SeD_A0868).
  beta-D-Glucose => beta-D-Glucose 6-phosphate. ATP + beta-D-Glucose <=> ADP + beta-D-Glucose 6-phosphate (R01600, EC 2.7.1.2). Catalysed by glucokinase: glk.
  alpha-D-Glucose 6-phosphate <=> beta-D-Glucose 6-phosphate (R02739, EC 5.1.3.15, 5.3.1.9). Catalysed by glucose-6-phosphate 1-epimerase: SeD_A2067; glucose-6-phosphate isomerase: pgi.
  alpha-D-Glucose 6-phosphate <=> beta-D-Fructose 6-phosphate (R02740, EC 5.3.1.9). Catalysed by glucose-6-phosphate isomerase: pgi.
  Pyruvate <=> Phosphoenolpyruvate. ATP + Pyruvate + H2O <=> AMP + Phosphoenolpyruvate + Orthophosphate (R00199, EC 2.7.9.2). Catalysed by pyruvate, water dikinase: ppsA (SeD_A1995).
  Acetate => Acetyl-CoA. ATP + Acetate + CoA <=> AMP + Diphosphate + Acetyl-CoA (R00235, EC 6.2.1.1). Catalysed by acetyl-CoA synthetase: acsA (SeD_A4670).
  Acetaldehyde <=> Acetate. Acetaldehyde + NADP+ + H2O <=> Acetate + NADPH + H+ (R00711, EC 1.2.1.-). Catalysed by aldehyde dehydrogenase: aldB (SeD_A4065).
  Ethanol <=> Acetaldehyde. Ethanol + NADP+ <=> Acetaldehyde + NADPH + H+ (R00746, EC 1.1.1.2). Catalysed by alcohol/geraniol dehydrogenase (NADP+): SeD_A4871.
  Ethanol <=> Acetaldehyde. Ethanol + NAD+ <=> Acetaldehyde + NADH + H+ (R00754, EC 1.1.1.1). Catalysed by alcohol dehydrogenase: fucO (SeD_A4439); S-(hydroxymethyl)glutathione dehydrogenase / alcohol dehydrogenase: SeD_A1715; alcohol dehydrogenase: SeD_A2828; acetaldehyde dehydrogenase / alcohol dehydrogenase: adhE (SeD_A1579); alcohol dehydrogenase, propanol-preferring: SeD_A1776.
  D-Glucose 1-phosphate => alpha-D-Glucose. D-Glucose 1-phosphate + H2O <=> alpha-D-Glucose + Orthophosphate (R00947, EC 3.1.3.10). Catalysed by glucose-1-phosphatase: SeD_A1192; glucose-1-phosphatase: yihX (SeD_A4415).
  D-Glucose 1-phosphate <=> alpha-D-Glucose 6-phosphate (R00959, EC 5.4.2.2). Catalysed by phosphoglucomutase: pgm (SeD_A0806).
  D-Glucose => alpha-D-Glucose 6-phosphate. Protein N(pi)-phospho-L-histidine + D-Glucose <=> Protein histidine + alpha-D-Glucose 6-phosphate (R02738, EC 2.7.1.199). Catalysed by sugar PTS system EIIA component: crr (SeD_A2799); glucose PTS system EIICB or EIICBA component: ptsG (SeD_A2166).
  Salicin => Salicin 6-phosphate. Protein N(pi)-phospho-L-histidine + Salicin <=> Protein histidine + Salicin 6-phosphate (R04394, EC 2.7.1.-). Catalysed by sugar PTS system EIIA component: crr.
  Salicin 6-phosphate => beta-D-Glucose 6-phosphate. Salicin 6-phosphate + H2O <=> Salicyl alcohol + beta-D-Glucose 6-phosphate (R05134, EC 3.2.1.86). Catalysed by 6-phospho-beta-glucosidase: SeD_A2028; 6-phospho-beta-glucosidase: SeD_A3388, SeD_A4171.
  Arbutin => Arbutin 6-phosphate. Protein N(pi)-phospho-L-histidine + Arbutin <=> Protein histidine + Arbutin 6-phosphate (R05132, EC 2.7.1.-). Catalysed by sugar PTS system EIIA component: crr.
  Arbutin 6-phosphate => beta-D-Glucose 6-phosphate. Arbutin 6-phosphate + H2O <=> Hydroquinone + beta-D-Glucose 6-phosphate (R05133, EC 3.2.1.86). Catalysed by 6-phospho-beta-glucosidase: SeD_A2028; 6-phospho-beta-glucosidase: SeD_A3388, SeD_A4171.

The pathway described above: Glycolysis / Gluconeogenesis - Salmonella enterica subsp. enterica serovar Dublin
KEGG pathway sed00010
Class: Metabolism > Carbohydrate metabolism

Glycolysis is the process of converting glucose into pyruvate and generating small amounts of ATP (energy) and NADH (reducing power). It is a central pathway that produces important precursor metabolites: six-carbon compounds of glucose-6P and fructose-6P and three-carbon compounds of glycerone-P, glyceraldehyde-3P, glycerate-3P, phosphoenolpyruvate, and pyruvate. Acetyl-CoA, another important precursor metabolite, is produced by oxidative decarboxylation of pyruvate. When the enzyme genes of this pathway are examined in completely sequenced genomes, the reaction steps of three-carbon compounds from glycerone-P to pyruvate form a conserved core module, which is found in almost all organisms and which sometimes contains operon structures in bacterial genomes. Gluconeogenesis is a synthesis pathway of glucose from noncarbohydrate precursors. It is essentially a reversal of glycolysis with minor variations of alternative paths.

## Modules complete in this genome
  Glycolysis, core module involving three-carbon compounds (M00002)
  Gluconeogenesis, oxaloacetate => fructose-6P (M00003)
  Glycolysis (Embden-Meyerhof pathway), glucose => pyruvate (M00001)
  Pyruvate oxidation, pyruvate => acetyl-CoA (M00307)
